Iron uptake and metabolism in Pseudomonas putida KT2440
Subsystem of m9-EX_glc_e7.44-controlContext_Model (extrevaro/e-merlin), a genome-scale metabolic model of Pseudomonas putida KT2440. It holds 15 reactions and 19 genes.
The model file names no subsystems; reactions are grouped by the subsystem or pathway that their identifiers have in BiGG, VMH, KEGG or MetaCyc, so a group may be only a fragment of its pathway.

1. L Aspartate 3 hydroxylase
   2-Oxoglutarate + L-Aspartate + O2 => Erythro 3 HydroxyL aspartate + CO2 + Succinate  (cytosol)
   Genes: PP_4222

2. Ferribactin synthase  P putida specific
   L-2,4-Diaminobutanoate + Erythro 3 HydroxyL aspartate + L-Aspartate + Glycine + N5 hydroxyL ornithine + Ornithine + L-Serine => Ferribactin Pputida KT2440 specific + 6 H2O  (cytosol)
   Genes: PP_4219 and PP_4220 and PP_4221 and PP_4243

3. Ferredoxin oxidoreductase
   2 Ferredoxin oxided form 2Fe 2S + H+ + NADP+ <=> 2 Ferredoxin oxided form 2Fe 2S + NADPH  (cytosol)
   Genes: PP_0847 and PP_4646

4. Ferredoxin oxidoreductase
   2 Ferredoxin oxided form 2Fe 2S + H+ + NAD+ <=> 2 Ferredoxin oxided form 2Fe 2S + NADH  (cytosol)
   Genes: PP_0847 and PP_4646

5. L ornithine 5 monooxygenase
   O2 + NADH + Ornithine => H2O + N5 hydroxyL ornithine + NAD+  (cytosol)
   Genes: PP_3796

6. Pyoverdine maduration I
   Ferribactin Pputida KT2440 specific => Pyoverdine precursor I  (periplasm)
   Genes: PP_4212 and PP_4214 and PP_4215

7. Pyoverdine maduration 2
   Pyoverdine precursor I => Pyoverdine P putida specific  (periplasm)
   Genes: PP_4213

8. Pyoverdine export system
   ATP C10H12N5O13P3 [cytosol] + H2O [cytosol] + Pyoverdine P putida specific [periplasm] => ADP C10H12N5O10P2 [cytosol] + H+ [cytosol] + Phosphate [cytosol] + Pyoverdine P putida specific [extracellular space]
   Genes: PP_4209 and PP_4210 and PP_4211

9. Ferric dicitrate chelation
   2 Citrate + Iron (Fe3+) <=> Fe(III)dicitrate  (cytosol)
   Genes: PP_s0001

10. Ferric dicitrate reductase  frxr 42
   Ferredoxin (reduced form 4:2) + 2 Fe(III)dicitrate => 4 Citrate + Ferredoxin (oxidized form 4:2) + 2 Fe2+  (cytosol)
   Genes: PP_1638

11. Ferric dicitrate reductase  fmn
   Reduced FMN + 2 Fe(III)dicitrate => 4 Citrate + FMN C17H19N4O9P + 2 Fe2+ + 2 H+  (cytosol)
   Genes: PP_1638 or PP_4646

12. FMN reductase, EC 1.5.1.-, 1.5.1.38, 1.5.1.39
   FMN C17H19N4O9P + H+ + NADPH <=> Reduced FMN + NADP+  (cytosol)
   Genes: PP_1638

13. FMN reductase, EC 1.5.1.-, 1.5.1.38, 1.5.1.39
   FMN C17H19N4O9P + H+ + NADPH => Reduced FMN + NADP+  (cytosol)
   Genes: PP_0236 or PP_1638 or PP_4646

14. Ferric dicitrate reductase  flxr
   Flavodoxin reduced + Fe(III)dicitrate => 2 Citrate + Flavodoxin semi oxidized + Fe2+  (cytosol)
   Genes: PP_1638 and PP_4628

15. Flavodoxin reductase (NADPH)
   2 Flavodoxin semi oxidized + NADPH => 2 Flavodoxin reduced + H+ + NADP+  (cytosol)
   Genes: PP_1638 and PP_4628